Fatty acid synthesis in Marvinbryantia formatexigens
Subsystem of Marvinbryantia formatexigens I-52, DSM 14469 (opencobra/cobratoolbox), a genome-scale metabolic model of Marvinbryantia formatexigens. It holds 91 reactions and 10 genes.

reaction | equation | compartment | EC | gene rule | PMID
3-oxoacyl-[acyl-carrier-protein] synthase (n-C10:0) | H+ + Malonyl-[acyl-carrier protein] + Octanoyl-ACP (n-C8:0ACP) → 3-Oxodecanoyl-[acyl-carrier protein] + acyl carrier protein + CO2 | cytosol | 2.3.1.86 | 478749.5.peg.24 | -
3-oxoacyl-[acyl-carrier-protein] reductase (n-C10:0) | 3-Oxodecanoyl-[acyl-carrier protein] + H+ + NADPH ⇌ (R)-3-Hydroxydecanoyl-[acyl-carrier protein] + NADP+ | cytosol | 1.1.1.100, 2.3.1.-, 2.3.1.85 | 478749.5.peg.1680 or 478749.5.peg.2157 or 478749.5.peg.23 or 478749.5.peg.3222 | -
3-hydroxyacyl-[acyl-carrier-protein] dehydratase (n-C10:0) | (R)-3-Hydroxydecanoyl-[acyl-carrier protein] → H2O + trans-Dec-2-enoyl-[acyl-carrier protein] | cytosol | 2.3.1.-, 2.3.1.85, 2.3.1.86 | 478749.5.peg.26 | -
acyl-[acyl-carrier-protein] synthetase  (n-C12:0) | acyl carrier protein + ATP + laurate → AMP + Dodecanoyl-ACP (n-C12:0ACP) + Diphosphate | cytosol | 6.2.1. | - | -
3-oxoacyl-[acyl-carrier-protein] synthase (n-C14:0) | Dodecanoyl-ACP (n-C12:0ACP) + H+ + Malonyl-[acyl-carrier protein] → 3-Oxotetradecanoyl-[acyl-carrier protein] + acyl carrier protein + CO2 | cytosol | 2.3.1.86 | 478749.5.peg.24 | -
3-oxoacyl-[acyl-carrier-protein] reductase (n-C14:0) | 3-Oxotetradecanoyl-[acyl-carrier protein] + H+ + NADPH ⇌ (R)-3-Hydroxytetradecanoyl-[acyl-carrier protein] + NADP+ | cytosol | 1.1.1.100, 2.3.1.-, 2.3.1.85 | 478749.5.peg.1680 or 478749.5.peg.2157 or 478749.5.peg.23 or 478749.5.peg.3222 | -
3-hydroxyacyl-[acyl-carrier-protein] dehydratase (n-C14:0) | (R)-3-Hydroxytetradecanoyl-[acyl-carrier protein] → H2O + trans-Tetradec-2-enoyl-[acyl-carrier protein] | cytosol | 2.3.1.-, 2.3.1.85, 2.3.1.86 | 478749.5.peg.26 | -
10-methyl-undecanoyl-ACPmalonyl-[acyl-carrier-protein] C-acyltransferase (decarboxylating) | 10-methyl-undecanoyl-ACP + H+ + Malonyl-[acyl-carrier protein] → 12-methyl-3-oxo-tridecanoyl-ACP + acyl carrier protein + CO2 | cytosol | - | 478749.5.peg.24 | -
12-methyl-3-oxo-tridecanoyl-ACPNADP+ oxidoreductase | 12-methyl-3-oxo-tridecanoyl-ACP + H+ + NADPH ⇌ 12-methyl-3-hydroxy-tridecanoyl-ACP + NADP+ | cytosol | - | 478749.5.peg.1680 or 478749.5.peg.2157 or 478749.5.peg.23 or 478749.5.peg.3222 | -
12-methyl-3-hydroxy-tridecanoyl-ACP hydro-lyase | 12-methyl-3-hydroxy-tridecanoyl-ACP → 12-methyl-trans-tridec-2-enoyl-ACP + H2O | cytosol | - | 478749.5.peg.26 | -
10-methyl-dodecanoyl-ACPmalonyl-[acyl-carrier-protein] C-acyltransferase (decarboxylating) | 10-methyl-dodecanoyl-ACP + H+ + Malonyl-[acyl-carrier protein] → 12-methyl-3-oxo-tetra-decanoyl-ACP + acyl carrier protein + CO2 | cytosol | - | 478749.5.peg.24 | -
12-methyl-3-oxo-tetra-decanoyl-ACPNADP+ oxidoreductase | 12-methyl-3-oxo-tetra-decanoyl-ACP + H+ + NADPH ⇌ 12-methyl-3-hydroxy-tetra-decanoyl-ACP + NADP+ | cytosol | - | 478749.5.peg.1680 or 478749.5.peg.2157 or 478749.5.peg.23 or 478749.5.peg.3222 | -
12-methyl-3-hydroxy-tetra-decanoyl-ACP hydro-lyase | 12-methyl-3-hydroxy-tetra-decanoyl-ACP → 12-methyl-trans-tetra-dec-2-enoyl-ACP + H2O | cytosol | - | 478749.5.peg.26 | -
11-methyl-dodecanoyl-ACPmalonyl-[acyl-carrier-protein] C-acyltransferase (decarboxylating) | 11-methyl-dodecanoyl-ACP + H+ + Malonyl-[acyl-carrier protein] → 13-methyl-3-oxo-tetra-decanoyl-ACP + acyl carrier protein + CO2 | cytosol | - | 478749.5.peg.24 | -
13-methyl-3-oxo-tetra-decanoyl-ACPNADP+ oxidoreductase | 13-methyl-3-oxo-tetra-decanoyl-ACP + H+ + NADPH ⇌ 13-methyl-3-hydroxy-tetra-decanoyl-ACP + NADP+ | cytosol | - | 478749.5.peg.1680 or 478749.5.peg.2157 or 478749.5.peg.23 or 478749.5.peg.3222 | -
13-methyl-3-hydroxy-tetra-decanoyl-ACP hydro-lyase | 13-methyl-3-hydroxy-tetra-decanoyl-ACP → 13-methyl-trans-tetra-dec-2-enoyl-ACP + H2O | cytosol | - | 478749.5.peg.26 | -
3-oxoacyl-[acyl-carrier-protein] synthase (n-C12:0) | Decanoyl-ACP (n-C10:0ACP) + H+ + Malonyl-[acyl-carrier protein] → 3-Oxododecanoyl-[acyl-carrier protein] + acyl carrier protein + CO2 | cytosol | 2.3.1.86 | 478749.5.peg.24 | -
3-oxoacyl-[acyl-carrier-protein] reductase (n-C12:0) | 3-Oxododecanoyl-[acyl-carrier protein] + H+ + NADPH ⇌ (R)-3-Hydroxydodecanoyl-[acyl-carrier protein] + NADP+ | cytosol | 1.1.1.100, 2.3.1.-, 2.3.1.85 | 478749.5.peg.1680 or 478749.5.peg.2157 or 478749.5.peg.23 or 478749.5.peg.3222 | -
3-hydroxyacyl-[acyl-carrier-protein] dehydratase (n-C12:0) | (R)-3-Hydroxydodecanoyl-[acyl-carrier protein] → H2O + trans-Dodec-2-enoyl-[acyl-carrier protein] | cytosol | 2.3.1.-, 2.3.1.85, 2.3.1.86 | 478749.5.peg.26 | -
12-methyl-tridecanoyl-ACPmalonyl-[acyl-carrier-protein] C-acyltransferase (decarboxylating) | 12-methyl-tridecanoyl-ACP + H+ + Malonyl-[acyl-carrier protein] → 14-methyl-3-oxo-pentadecanoyl-ACP + acyl carrier protein + CO2 | cytosol | - | 478749.5.peg.24 | -
14-methyl-3-oxo-pentadecanoyl-ACPNADP+ oxidoreductase | 14-methyl-3-oxo-pentadecanoyl-ACP + H+ + NADPH ⇌ 14-methyl-3-hydroxy-pentadecanoyl-ACP + NADP+ | cytosol | - | 478749.5.peg.1680 or 478749.5.peg.2157 or 478749.5.peg.23 or 478749.5.peg.3222 | -
14-methyl-3-hydroxy-pentadecanoyl-ACP hydro-lyase | 14-methyl-3-hydroxy-pentadecanoyl-ACP → 14-methyl-trans-pentadec-2-enoyl-ACP + H2O | cytosol | - | 478749.5.peg.26 | -
12-methyl-tetra-decanoyl-ACPmalonyl-[acyl-carrier-protein] C-acyltransferase (decarboxylating) | 12-methyl-tetra-decanoyl-ACP + H+ + Malonyl-[acyl-carrier protein] → 14-methyl-3-oxo-hexa-decanoyl-ACP + acyl carrier protein + CO2 | cytosol | - | 478749.5.peg.24 | -
14-methyl-3-oxo-hexa-decanoyl-ACPNADP+ oxidoreductase | 14-methyl-3-oxo-hexa-decanoyl-ACP + H+ + NADPH ⇌ 14-methyl-3-hydroxy-hexa-decanoyl-ACP + NADP+ | cytosol | - | 478749.5.peg.1680 or 478749.5.peg.2157 or 478749.5.peg.23 or 478749.5.peg.3222 | -
14-methyl-3-hydroxy-hexa-decanoyl-ACP hydro-lyase | 14-methyl-3-hydroxy-hexa-decanoyl-ACP → 14-methyl-trans-hexa-dec-2-enoyl-ACP + H2O | cytosol | - | 478749.5.peg.26 | -
13-methyl-tetra-decanoyl-ACPmalonyl-[acyl-carrier-protein] C-acyltransferase (decarboxylating) | 13-methyl-tetra-decanoyl-ACP + H+ + Malonyl-[acyl-carrier protein] → 15-methyl-3-oxo-hexa-decanoyl-ACP + acyl carrier protein + CO2 | cytosol | - | 478749.5.peg.24 | -
15-methyl-3-oxo-hexa-decanoyl-ACPNADP+ oxidoreductase | 15-methyl-3-oxo-hexa-decanoyl-ACP + H+ + NADPH ⇌ 15-methyl-3-hydroxy-hexa-decanoyl-ACP + NADP+ | cytosol | - | 478749.5.peg.1680 or 478749.5.peg.2157 or 478749.5.peg.23 or 478749.5.peg.3222 | -
15-methyl-3-hydroxy-hexa-decanoyl-ACP hydro-lyase | 15-methyl-3-hydroxy-hexa-decanoyl-ACP → 15-methyl-trans-hexa-dec-2-enoyl-ACP + H2O | cytosol | - | 478749.5.peg.26 | -
3-oxoacyl-[acyl-carrier-protein] synthase (n-C16:0) | H+ + Malonyl-[acyl-carrier protein] + Myristoyl-ACP (n-C14:0ACP) → 3-Oxohexadecanoyl-[acyl-carrier protein] + acyl carrier protein + CO2 | cytosol | 2.3.1.86 | 478749.5.peg.24 | -
3-oxoacyl-[acyl-carrier-protein] reductase (n-C16:0) | 3-Oxohexadecanoyl-[acyl-carrier protein] + H+ + NADPH ⇌ R-3-hydroxypalmitoyl-[acyl-carrier protein] + NADP+ | cytosol | 1.1.1.100, 2.3.1.-, 2.3.1.85 | 478749.5.peg.1680 or 478749.5.peg.2157 or 478749.5.peg.23 or 478749.5.peg.3222 | -
3-hydroxyacyl-[acyl-carrier-protein] dehydratase (n-C16:0) | R-3-hydroxypalmitoyl-[acyl-carrier protein] → H2O + trans-Hexadec-2-enoyl-[acyl-carrier protein] | cytosol | 2.3.1.-, 2.3.1.85, 2.3.1.86 | 478749.5.peg.26 | -
3-oxoacyl-[acyl-carrier-protein] synthase (n-C18:0) | H+ + Malonyl-[acyl-carrier protein] + Palmitoyl-ACP (n-C16:0ACP) → 3-Oxooctadecanoyl-[acyl-carrier protein] + acyl carrier protein + CO2 | cytosol | 2.3.1.41 | 478749.5.peg.24 | -
3-oxoacyl-[acyl-carrier-protein] reductase (n-C18:0) | 3-Oxooctadecanoyl-[acyl-carrier protein] + H+ + NADPH ⇌ (R)-3-Hydroxyoctadecanoyl-[acyl-carrier protein] + NADP+ | cytosol | 1.1.1.100 | 478749.5.peg.1680 or 478749.5.peg.2157 or 478749.5.peg.23 or 478749.5.peg.3222 | -
3-hydroxyacyl-[acyl-carrier-protein] dehydratase (n-C18:0) | (R)-3-Hydroxyoctadecanoyl-[acyl-carrier protein] → H2O + trans-octadec-2-enoyl-[acyl-carrier protein] | cytosol | 2.3.1.-, 4.2.1.-, 4.2.1.61 | 478749.5.peg.26 | -
2-methylpropionyl-ACPmalonyl-[acyl-carrier-protein] C-acyltransferase (decarboxylating) | 2-methylpropionyl-ACP,isobutyryl-ACP + H+ + Malonyl-[acyl-carrier protein] → 4-methyl-3-oxo-pentanoyl-ACP + acyl carrier protein + CO2 | cytosol | - | 478749.5.peg.24 | -
4-methyl-3-oxo-pentanoyl-ACPNADP+ oxidoreductase | 4-methyl-3-oxo-pentanoyl-ACP + H+ + NADPH ⇌ 4-methyl-3-hydroxy-pentanoyl-ACP + NADP+ | cytosol | - | 478749.5.peg.1680 or 478749.5.peg.2157 or 478749.5.peg.23 or 478749.5.peg.3222 | -
4-methyl-3-hydroxy-pentanoyl-ACP hydro-lyase | 4-methyl-3-hydroxy-pentanoyl-ACP → 4-methyl-trans-pent-2-enoyl-ACP + H2O | cytosol | - | 478749.5.peg.26 | -
3-methylbutanoyl-ACPmalonyl-[acyl-carrier-protein] C-acyltransferase (decarboxylating) | 3-methylbutanoyl-ACP,isovaleryl-ACP + H+ + Malonyl-[acyl-carrier protein] → 5-methyl-3-oxo-hexanoyl-ACP + acyl carrier protein + CO2 | cytosol | - | 478749.5.peg.24 | -
5-methyl-3-oxo-hexanoyl-ACPNADP+ oxidoreductase | 5-methyl-3-oxo-hexanoyl-ACP + H+ + NADPH ⇌ 5-methyl-3-hydroxy-hexanoyl-ACP + NADP+ | cytosol | - | 478749.5.peg.1680 or 478749.5.peg.2157 or 478749.5.peg.23 or 478749.5.peg.3222 | -
5-methyl-3-hydroxy-hexanoyl-ACP hydro-lyase | 5-methyl-3-hydroxy-hexanoyl-ACP → 5-methyl-trans-hex-2-enoyl-ACP + H2O | cytosol | - | 478749.5.peg.26 | -
4-methyl-3-oxo-hexanoyl-ACPmalonyl-[acyl-carrier-protein] C-acyltransferase (decarboxylating) | 2-methylbutanoyl-ACP,2-methylbutyryl-ACP + H+ + Malonyl-[acyl-carrier protein] → 4-methyl-3-oxo-hexanoyl-ACP + acyl carrier protein + CO2 | cytosol | - | 478749.5.peg.24 | -
4-methyl-3-oxo-hexanoyl-ACPNADP+ oxidoreductase | 4-methyl-3-oxo-hexanoyl-ACP + H+ + NADPH ⇌ 4-methyl-3-hydroxy-hexanoyl-ACP + NADP+ | cytosol | - | 478749.5.peg.1680 or 478749.5.peg.2157 or 478749.5.peg.23 or 478749.5.peg.3222 | -
4-methyl-3-hydroxy-hexanoyl-ACP hydro-lyase | 4-methyl-3-hydroxy-hexanoyl-ACP → 4-methyl-trans-hex-2-enoyl-ACP + H2O | cytosol | - | 478749.5.peg.26 | -
4-methyl-pentanoyl-ACPmalonyl-[acyl-carrier-protein] C-acyltransferase (decarboxylating) | 4-methyl-pentanoyl-ACP + H+ + Malonyl-[acyl-carrier protein] → 6-methyl-3-oxo-heptanoyl-ACP + acyl carrier protein + CO2 | cytosol | - | 478749.5.peg.24 | -
6-methyl-3-oxo-heptanoyl-ACPNADP+ oxidoreductase | 6-methyl-3-oxo-heptanoyl-ACP + H+ + NADPH ⇌ 6-methyl-3-hydroxy-heptanoyl-ACP + NADP+ | cytosol | - | 478749.5.peg.1680 or 478749.5.peg.2157 or 478749.5.peg.23 or 478749.5.peg.3222 | -
6-methyl-3-hydroxy-heptanoyl-ACP hydro-lyase | 6-methyl-3-hydroxy-heptanoyl-ACP → 6-methyl-trans-hept-2-enoyl-ACP + H2O | cytosol | - | 478749.5.peg.26 | -
4-methyl-hexanoyl-ACPmalonyl-[acyl-carrier-protein] C-acyltransferase (decarboxylating) | 4-methyl-hexanoyl-ACP + H+ + Malonyl-[acyl-carrier protein] → 6-methyl-3-oxo-octanoyl-ACP + acyl carrier protein + CO2 | cytosol | - | 478749.5.peg.24 | -
6-methyl-3-oxo-octanoyl-ACPNADP+ oxidoreductase | 6-methyl-3-oxo-octanoyl-ACP + H+ + NADPH ⇌ 6-methyl-3-hydroxy-octanoyl-ACP + NADP+ | cytosol | - | 478749.5.peg.1680 or 478749.5.peg.2157 or 478749.5.peg.23 or 478749.5.peg.3222 | -
6-methyl-3-hydroxy-octanoyl-ACP hydro-lyase | 6-methyl-3-hydroxy-octanoyl-ACP → 6-methyl-trans-oct-2-enoyl-ACP + H2O | cytosol | - | 478749.5.peg.26 | -
5-methyl-hexanoyl-ACPmalonyl-[acyl-carrier-protein] C-acyltransferase (decarboxylating) | 5-methyl-hexanoyl-ACP + H+ + Malonyl-[acyl-carrier protein] → 7-methyl-3-oxo-octanoyl-ACP + acyl carrier protein + CO2 | cytosol | - | 478749.5.peg.24 | -
7-methyl-3-oxo-octanoyl-ACPNADP+ oxidoreductase | 7-methyl-3-oxo-octanoyl-ACP + H+ + NADPH ⇌ 7-methyl-3-hydroxy-octanoyl-ACP + NADP+ | cytosol | - | 478749.5.peg.1680 or 478749.5.peg.2157 or 478749.5.peg.23 or 478749.5.peg.3222 | -
7-methyl-3-hydroxy-octanoyl-ACP hydro-lyase | 7-methyl-3-hydroxy-octanoyl-ACP → 7-methyl-trans-oct-2-enoyl-ACP + H2O | cytosol | - | 478749.5.peg.26 | -
3-oxoacyl-[acyl-carrier-protein] synthase (n-C6:0) | Butyryl-ACP (n-C4:0ACP) + H+ + Malonyl-[acyl-carrier protein] → 3-Oxohexanoyl-[acyl-carrier protein] + acyl carrier protein + CO2 | cytosol | 2.3.1.86 | 478749.5.peg.24 | -
3-oxoacyl-[acyl-carrier-protein] reductase (n-C6:0) | 3-Oxohexanoyl-[acyl-carrier protein] + H+ + NADPH ⇌ (R)-3-Hydroxyhexanoyl-[acyl-carrier protein] + NADP+ | cytosol | 1.1.1.100, 2.3.1.-, 2.3.1.85 | 478749.5.peg.1680 or 478749.5.peg.2157 or 478749.5.peg.23 or 478749.5.peg.3222 | -
3-hydroxyacyl-[acyl-carrier-protein] dehydratase (n-C6:0) | (R)-3-Hydroxyhexanoyl-[acyl-carrier protein] → H2O + trans-Hex-2-enoyl-[acyl-carrier protein] | cytosol | 2.3.1.-, 2.3.1.85, 2.3.1.86 | 478749.5.peg.26 | -
6-methyl-heptanoyl-ACPmalonyl-[acyl-carrier-protein] C-acyltransferase (decarboxylating) | 6-methyl-heptanoyl-ACP + H+ + Malonyl-[acyl-carrier protein] → 8-methyl-3-oxo-nonanoyl-ACP + acyl carrier protein + CO2 | cytosol | - | 478749.5.peg.24 | -
8-methyl-3-oxo-nonanoyl-ACPNADP+ oxidoreductase | 8-methyl-3-oxo-nonanoyl-ACP + H+ + NADPH ⇌ 8-methyl-3-hydroxy-nonanoyl-ACP + NADP+ | cytosol | - | 478749.5.peg.1680 or 478749.5.peg.2157 or 478749.5.peg.23 or 478749.5.peg.3222 | -
8-methyl-3-hydroxy-nonanoyl-ACP hydro-lyase | 8-methyl-3-hydroxy-nonanoyl-ACP → 8-methyl-trans-non-2-enoyl-ACP + H2O | cytosol | - | 478749.5.peg.26 | -
6-methyl-octanoyl-ACPmalonyl-[acyl-carrier-protein] C-acyltransferase (decarboxylating) | 6-methyl-octanoyl-ACP + H+ + Malonyl-[acyl-carrier protein] → 8-methyl-3-oxo-decanoyl-ACP + acyl carrier protein + CO2 | cytosol | - | 478749.5.peg.24 | -
8-methyl-3-oxo-decanoyl-ACPNADP+ oxidoreductase | 8-methyl-3-oxo-decanoyl-ACP + H+ + NADPH ⇌ 8-methyl-3-hydroxy-decanoyl-ACP + NADP+ | cytosol | - | 478749.5.peg.1680 or 478749.5.peg.2157 or 478749.5.peg.23 or 478749.5.peg.3222 | -
8-methyl-3-hydroxy-decanoyl-ACP hydro-lyase | 8-methyl-3-hydroxy-decanoyl-ACP → 8-methyl-trans-dec-2-enoyl-ACP + H2O | cytosol | - | 478749.5.peg.26 | -
7-methyl-octanoyl-ACPmalonyl-[acyl-carrier-protein] C-acyltransferase (decarboxylating) | 7-methyl-octanoyl-ACP + H+ + Malonyl-[acyl-carrier protein] → 9-methyl-3-oxo-decanoyl-ACP + acyl carrier protein + CO2 | cytosol | - | 478749.5.peg.24 | -
9-methyl-3-oxo-decanoyl-ACPNADP+ oxidoreductase | 9-methyl-3-oxo-decanoyl-ACP + H+ + NADPH ⇌ 9-methyl-3-hydroxy-decanoyl-ACP + NADP+ | cytosol | - | 478749.5.peg.1680 or 478749.5.peg.2157 or 478749.5.peg.23 or 478749.5.peg.3222 | -
9-methyl-3-hydroxy-decanoyl-ACP hydro-lyase | 9-methyl-3-hydroxy-decanoyl-ACP → 9-methyl-trans-dec-2-enoyl-ACP + H2O | cytosol | - | 478749.5.peg.26 | -
3-oxoacyl-[acyl-carrier-protein] synthase (n-C8:0) | H+ + Hexanoyl-ACP (n-C6:0ACP) + Malonyl-[acyl-carrier protein] → 3-Oxooctanoyl-[acyl-carrier protein] + acyl carrier protein + CO2 | cytosol | 2.3.1.86 | 478749.5.peg.24 | -
3-oxoacyl-[acyl-carrier-protein] reductase (n-C8:0) | 3-Oxooctanoyl-[acyl-carrier protein] + H+ + NADPH ⇌ (R)-3-Hydroxyoctanoyl-[acyl-carrier protein] + NADP+ | cytosol | 1.1.1.100, 2.3.1.-, 2.3.1.85 | 478749.5.peg.1680 or 478749.5.peg.2157 or 478749.5.peg.23 or 478749.5.peg.3222 | -
3-hydroxyacyl-[acyl-carrier-protein] dehydratase (n-C8:0) | (R)-3-Hydroxyoctanoyl-[acyl-carrier protein] → H2O + trans-Oct-2-enoyl-[acyl-carrier protein] | cytosol | 2.3.1.-, 2.3.1.85, 2.3.1.86 | 478749.5.peg.26 | -
8-methyl-decanoyl-ACPmalonyl-[acyl-carrier-protein] C-acyltransferase (decarboxylating) | 8-methyl-decanoyl-ACP + H+ + Malonyl-[acyl-carrier protein] → 10-methyl-3-oxo-dodecanoyl-ACP + acyl carrier protein + CO2 | cytosol | - | 478749.5.peg.24 | -
10-methyl-3-oxo-dodecanoyl-ACPNADP+ oxidoreductase | 10-methyl-3-oxo-dodecanoyl-ACP + H+ + NADPH ⇌ 10-methyl-3-hydroxy-dodecanoyl-ACP + NADP+ | cytosol | - | 478749.5.peg.1680 or 478749.5.peg.2157 or 478749.5.peg.23 or 478749.5.peg.3222 | -
10-methyl-3-hydroxy-dodecanoyl-ACP hydro-lyase | 10-methyl-3-hydroxy-dodecanoyl-ACP → 10-methyl-trans-dodec-2-enoyl-ACP + H2O | cytosol | - | 478749.5.peg.26 | -
8-methyl-nonanoyl-ACPmalonyl-[acyl-carrier-protein] C-acyltransferase (decarboxylating) | 8-methyl-nonanoyl-ACP + H+ + Malonyl-[acyl-carrier protein] → 10-methyl-3-oxo-undecanoyl-ACP + acyl carrier protein + CO2 | cytosol | - | 478749.5.peg.24 | -
10-methyl-3-oxo-undecanoyl-ACPNADP+ oxidoreductase | 10-methyl-3-oxo-undecanoyl-ACP + H+ + NADPH ⇌ 10-methyl-3-hydroxy-undecanoyl-ACP + NADP+ | cytosol | - | 478749.5.peg.1680 or 478749.5.peg.2157 or 478749.5.peg.23 or 478749.5.peg.3222 | -
10-methyl-3-hydroxy-undecanoyl-ACP hydro-lyase | 10-methyl-3-hydroxy-undecanoyl-ACP → 10-methyl-trans-undec-2-enoyl-ACP + H2O | cytosol | - | 478749.5.peg.26 | -
9-methyl-decanoyl-ACPmalonyl-[acyl-carrier-protein] C-acyltransferase (decarboxylating) | 9-methyl-decanoyl-ACP + H+ + Malonyl-[acyl-carrier protein] → 11-methyl-3-oxo-dodecanoyl-ACP + acyl carrier protein + CO2 | cytosol | - | 478749.5.peg.24 | -
11-methyl-3-oxo-dodecanoyl-ACPNADP+ oxidoreductase | 11-methyl-3-oxo-dodecanoyl-ACP + H+ + NADPH ⇌ 11-methyl-3-hydroxy-dodecanoyl-ACP + NADP+ | cytosol | - | 478749.5.peg.1680 or 478749.5.peg.2157 or 478749.5.peg.23 or 478749.5.peg.3222 | -
11-methyl-3-hydroxy-dodecanoyl-ACP hydro-lyase | 11-methyl-3-hydroxy-dodecanoyl-ACP → 11-methyl-trans-dodec-2-enoyl-ACP + H2O | cytosol | - | 478749.5.peg.26 | -
fatty-acid--CoA ligase (tetradecanoate) | ATP + CoA + tetradecanoate (n-C14:0) ⇌ AMP + Diphosphate + Tetradecanoyl-CoA (n-C14:0CoA) | cytosol | - | 478749.5.peg.2410 or 478749.5.peg.2761 or 478749.5.peg.3359 or 478749.5.peg.3792 | -
fatty-acid--CoA ligase (hexadecanoate) | ATP + CoA + Hexadecanoate (n-C16:0) ⇌ AMP + Palmitoyl-CoA (n-C16:0CoA) + Diphosphate | cytosol | 6.2.1.3 | 478749.5.peg.2410 or 478749.5.peg.2761 or 478749.5.peg.3359 or 478749.5.peg.3792 | -
Fatty-Acid- Coenzyme A Ligase (Hexadecenoate) | ATP + CoA + Hexadecenoate (n-C16:1) ⇌ AMP + Hexadecenoyl-CoA (n-C16:1CoA) + Diphosphate | cytosol | - | 478749.5.peg.2410 or 478749.5.peg.2761 or 478749.5.peg.3359 or 478749.5.peg.3792 | -
fatty-acid--CoA ligase (octadecanoate) | ATP + CoA + octadecanoate (n-C18:0) ⇌ AMP + Diphosphate + Stearoyl-CoA (n-C18:0CoA) | cytosol | 6.2.1.3 | 478749.5.peg.2410 or 478749.5.peg.2761 or 478749.5.peg.3359 or 478749.5.peg.3792 | -
fatty-acid--CoA ligase (octadecenoate) | ATP + CoA + octadecenoate (n-C18:1) ⇌ AMP + Octadecenoyl-CoA (n-C18:1CoA) + Diphosphate | cytosol | - | 478749.5.peg.2410 or 478749.5.peg.2761 or 478749.5.peg.3359 or 478749.5.peg.3792 | -
fatty-acid--CoA ligase (ANTEISO15) | ATP + CoA + Fatty acid (Anteiso-C15:0) ⇌ fa4coa,Anteiso-C15:0 CoA Anteisopentadecanoyl-CoA + AMP + Diphosphate | cytosol | - | 478749.5.peg.2410 or 478749.5.peg.2761 or 478749.5.peg.3359 or 478749.5.peg.3792 | -
fatty-acid--CoA ligase (ANTEISO17) | ATP + CoA + Fatty acid (Anteiso-C17:0) ⇌ fa12coa,Anteiso-C17:0 CoA Anteisoheptadecanoyl-CoA + AMP + Diphosphate | cytosol | - | 478749.5.peg.2410 or 478749.5.peg.2761 or 478749.5.peg.3359 or 478749.5.peg.3792 | -
fatty-acid--CoA ligase (ISO14) | ATP + CoA + Fatty acid (Iso-C14:0) ⇌ AMP + fa1coa,Iso-C14:0 CoA Isotetradecanoyl-CoA + Diphosphate | cytosol | - | 478749.5.peg.2410 or 478749.5.peg.2761 or 478749.5.peg.3359 or 478749.5.peg.3792 | -
fatty-acid--CoA ligase (ISO15) | ATP + CoA + Fatty acid (Iso-C15:0) ⇌ AMP + fa3coa,Iso-C15:0 CoA Isopentadecanoyl-CoA + Diphosphate | cytosol | - | 478749.5.peg.2410 or 478749.5.peg.2761 or 478749.5.peg.3359 or 478749.5.peg.3792 | -
fatty-acid--CoA ligase (ISO16) | ATP + CoA + Fatty acid (iso-C16:0) ⇌ AMP + fa6coa,Iso-C16:0 CoA Isohexadecanoyl-CoA + Diphosphate | cytosol | - | 478749.5.peg.2410 or 478749.5.peg.2761 or 478749.5.peg.3359 or 478749.5.peg.3792 | -
fatty-acid--CoA ligase (ISO17) | ATP + CoA + Fatty acid (Iso-C17:0) ⇌ AMP + fa11coa, Iso-C17:0 CoA Isoheptadecanoyl-CoA + Diphosphate | cytosol | - | 478749.5.peg.2410 or 478749.5.peg.2761 or 478749.5.peg.3359 or 478749.5.peg.3792 | -
beta-ketoacyl-ACP synthase | Acetyl-ACP + H+ + Malonyl-[acyl-carrier protein] → acyl carrier protein + Acetoacetyl-ACP + CO2 | cytosol | 2.3.1.-, 2.3.1.179, 2.3.1.180 | 478749.5.peg.24 | -
3-oxoacyl-[acyl-carrier-protein] reductase (n-C4:0) | Acetoacetyl-ACP + H+ + NADPH ⇌ (3R)-3-Hydroxyacyl-[acyl-carrier protein] + NADP+ | cytosol | 1.1.1.100 | 478749.5.peg.1680 or 478749.5.peg.2157 or 478749.5.peg.23 or 478749.5.peg.3222 | -
3-hydroxyacyl-[acyl-carrier-protein] dehydratase (n-C4:0) | (3R)-3-Hydroxyacyl-[acyl-carrier protein] → But-2-enoyl-[acyl-carrier protein] + H2O | cytosol | 4.2.1.58 | 478749.5.peg.26 | -
3-hydroxy-palmetoyl-ACP synthesis | 2 H+ + Malonyl-[acyl-carrier protein] + Myristoyl-ACP (n-C14:0ACP) + NADPH → R-3-hydroxypalmitoyl-[acyl-carrier protein] + acyl carrier protein + CO2 + NADP+ | cytosol | - | - | -